Methane metabolism in Streptococcus urinalis
Subsystem of 149016.0 (lanl/friendlyNets), a genome-scale metabolic model of Streptococcus urinalis. It holds 3 reactions and 3 genes.
The model file names no subsystems; reactions are grouped by the subsystem or pathway that their identifiers have in BiGG, VMH, KEGG or MetaCyc, so a group may be only a fragment of its pathway.

reaction | equation | compartment | EC | gene rule | PMID
rxn00545_c0: ATP:D-fructose-6-phosphate 1-phosphotransferase | D-fructose-6-phosphate + ATP -> D-fructose-1,6-bisphosphate + ADP + H+ | cytosol | 2.7.1.11 | VEF32166.1 | -
rxn00786_c0: D-fructose-1,6-bisphosphate D-glyceraldehyde-3-phosphate-lyase (glycerone-phosphate-forming) | D-fructose-1,6-bisphosphate <-> Glycerone-phosphate + Glyceraldehyde3-phosphate | cytosol | 4.1.2.13 | VEF32727.1 or VEF31253.1 | -
rxn04791_c0: S-(hydroxymethyl)glutathione synthase | Formaldehyde + GSH <-> S-(Hydroxymethyl)glutathione | cytosol | 4.4.1.22 | - | -